PlantSEED_Cre_mdl_imported_SEED_model (Fxe/biomodels): Histidine metabolism
Organism: Chlamydomonas reinhardtii
10 reactions and 22 genes.
The model file names no subsystems; reactions are grouped by the subsystem or pathway that their identifiers have in BiGG, VMH, KEGG or MetaCyc, so a group may be only a fragment of its pathway.

- PRPP + ATP → Phosphoribosyl-ATP + PPi + H+ in the stroma_0. 1 5 phospho D ribosyl ATP diphosphate phospho alpha D ribosyl transferase d0 (EC 2.4.2.17), encoded by Cre09.g410650.t2.1 or Cre09.g410650.t1.2_CDS or Cre09.g410650.t2.1_CDS or Cre09.g410650.t1.2.
- Phosphoribosyl-ATP + H2O → Phosphoribosyl-AMP + PPi + 2 H+ in the stroma_0. Phosphoribosyl-ATP pyrophosphohydrolase (EC 3.6.1.31), encoded by Cre13.g576650.t1.2_CDS or Cre13.g576650.t1.2.
- H2O + Phosphoribosyl-AMP ⇌ phosphoribosylformiminoaicar-phosphate in the stroma_0. 1-(5-phospho-D-ribosyl)-AMP 1,6-hydrolase (EC 3.5.4.19), encoded by Cre13.g576650.t1.2 or Cre13.g576650.t1.2_CDS.
- H+ + phosphoribosylformiminoaicar-phosphate ⇌ phosphoribulosylformimino-AICAR-phosphate in the stroma_0. N 5 Phospho D ribosylformimino 5 amino 1 5 phospho D ribosyl 4 imidazolecarboxamide ketol isomerase d0 (EC 5.3.1.16), encoded by Cre12.g495300.t1.2_CDS or Cre12.g495300.t1.2.
- L-Glutamine + phosphoribulosylformimino-AICAR-phosphate → L-Glutamate + D-erythro-imidazol-glycerol-phosphate + AICAR + 2 H+ in the stroma_0. Imidazole-glycerol-3-phosphate synthase (EC 2.4.2.-, 4.1.3.-, 4.3.2.10), encoded by Cre11.g481500.t1.2 or Cre11.g481500.t1.2_CDS.
- 2-Oxoglutarate + L-histidinol-phosphate ⇌ L-Glutamate + imidazole acetol-phosphate in the stroma_0. 5-Amino-2-oxopentanoate:2-oxoglutarate aminotransferase (EC 2.6.1.9), encoded by Cre16.g672385.t1.1_CDS or Cre16.g672385.t1.1.
- D-erythro-imidazol-glycerol-phosphate → imidazole acetol-phosphate + H2O in the stroma_0. D-erythro-1-(Imidazol-4-yl)glycerol 3-phosphate hydro-lyase (EC 4.2.1.19), encoded by Cre02.g103850.t1.2 or Cre02.g103850.t1.2_CDS.
- L-histidinol-phosphate + H2O ⇌ Phosphate + L-Histidinol in the stroma_0. L histidinol phosphate phosphatase d0 (EC 3.1.3.15), encoded by Cre02.g085900.t1.2_CDS or Cre17.g723550.t1.2_CDS or Cre02.g085900.t1.2 or Cre17.g723550.t1.2 or Cre02.g109600.t1.2_CDS or Cre02.g109600.t1.2.
- NAD + L-Histidinol ⇌ L-Histidinal + H+ + NADH in the stroma_0. L-Histidinol:NAD+ oxidoreductase (EC 1.1.1.23), encoded by Cre02.g077350.t1.2_CDS or Cre02.g077350.t1.2.
- NAD + H2O + L-Histidinal ⇌ NADH + L-Histidine + 2 H+ in the stroma_0. L-Histidinal:NAD+ oxidoreductase (EC 1.1.1.23), encoded by Cre02.g077350.t1.2_CDS or Cre02.g077350.t1.2.

Genes: Cre09.g410650.t2.1, Cre09.g410650.t1.2_CDS, Cre09.g410650.t2.1_CDS, Cre09.g410650.t1.2, Cre02.g077350.t1.2_CDS, Cre02.g077350.t1.2, Cre16.g672385.t1.1_CDS, Cre16.g672385.t1.1, Cre02.g103850.t1.2, Cre02.g103850.t1.2_CDS, Cre13.g576650.t1.2_CDS, Cre13.g576650.t1.2, Cre11.g481500.t1.2, Cre11.g481500.t1.2_CDS, Cre12.g495300.t1.2_CDS, Cre12.g495300.t1.2, Cre02.g085900.t1.2_CDS, Cre17.g723550.t1.2_CDS, Cre02.g085900.t1.2, Cre17.g723550.t1.2, Cre02.g109600.t1.2_CDS, Cre02.g109600.t1.2